A KEGG organism pathway
Organism: Wolbachia endosymbiont of Wiebesia pumilae (Prokaryotes > Bacteria > Alphaproteobacteria > Wolbachia)
Derived from the reference map by orthology, which does not show that the pathway is active here.
Only part of this genome's gene assignments is listed here.

Interactions and regulation (reference wiring, genes placed by orthology):
- Key: -> activation, -| inhibition, => induced expression, =| repressed expression, --- binding, -+- dissociation, ..> indirect effect, -/- lost interaction, ... state change.
- Orthophosphate is linked to the complex of HUB92_00490 [pstB] + pstA + pstC (relation type not given)
- Fe3+ is linked to the complex of HUB92_02635 [afuC] + HUB92_04620 [afuB] (relation type not given)
- Lipoprotein is linked to HUB92_03270 [lolC_E_F] (relation type not given)
- Heme is linked to the complex of ccmA + ccsA (relation type not given)
- Phospholipid is linked to the complex of HUB92_03855 [mlaF] + HUB92_03850 [mlaE] (relation type not given)
- Zinc cation is linked to HUB92_02760 [znuC] (relation type not given)

Genes:
- HUB92_02635: ABC transporter ATP-binding protein [K02010; EC 7.2.2.7]
- HUB92_04620: iron ABC transporter permease [K02011]
- HUB92_00490: phosphate ABC transporter ATP-binding protein [K02036; EC 7.3.2.1]
- pstC (HUB92_06220): phosphate transport system permease protein [K02037]
- pstA (HUB92_04010): phosphate transport system permease protein [K02038]
- HUB92_03855: ATP-binding cassette domain-containing protein [K02065]
- HUB92_03850: ABC transporter permease [K02066]
- ccmA (HUB92_00705): heme ABC exporter ATP-binding protein CcmA [K02193; EC 7.6.2.5]
- ccsA (HUB92_00325): heme exporter protein C [K02195]
- HUB92_03270: lipoprotein-releasing ABC transporter permease subunit [K09808]
- HUB92_02760: metal ABC transporter ATP-binding protein [K09817; EC 7.2.2.20]
- HUB92_05585: type I secretion system permease/ATPase [K12536]

This pathway is ABC transporters - Wolbachia endosymbiont of Wiebesia pumilae.
KEGG pathway wew02010
Class: Environmental Information Processing > Membrane transport
